Bl_obeum_A2162 (cumbof/muODE): glutaminyl-tRNAgln biosynthesis via transamidation
Organism: an organism or community that the file does not name
5 reactions and 3 genes.

1. L-Glutamine amidohydrolase, EC 3.5.1.38, 3.5.1.1
   H2O + L-Glutamine => NH3 + L-Glutamate  (cytosol)

2. L-Glutamate:tRNA(Glu) ligase (AMP-forming), EC 6.1.1.17
   ATP + L-Glutamate + tRNA-Glu => H+ + AMP + PPi + L-Glutamyl-tRNA-Glu  (cytosol)
   Genes: NZ_DS483517_1_359

3. L-Asparagine amidohydrolase, EC 3.5.1.38, 3.5.1.1
   H2O + L-Asparagine => NH3 + L-Aspartate  (cytosol)

4. L-Aspartate ammonia-lyase, EC 4.3.1.1
   L-Aspartate => NH3 + Fumarate  (cytosol)
   Genes: NZ_DS483517_1_16 or NZ_DS483517_1_17

5. D-Glutamine amidohydrolase, EC 3.5.1.38, 3.5.1.1
   H2O + D-Glutamine => NH3 + D-Glutamate  (cytosol)

Genes: NZ_DS483517_1_16, NZ_DS483517_1_17, NZ_DS483517_1_359